Pathway: Glycerophospholipid metabolism - Citrobacter amalonaticus FDAARGOS_165
KEGG pathway caf00564
Organism: Citrobacter amalonaticus FDAARGOS_165 (Prokaryotes > Bacteria > Enterobacteria > Citrobacter)
Projected from a reference pathway through KEGG orthologs, so not all of it need apply to this organism.
Only part of this genome's gene assignments is listed here.
Class: Metabolism > Lipid metabolism

## Phosphatidylethanolamine (PE) biosynthesis, PA => PS => PE (module M00093, complete in this genome)
(1) Phosphatidate => CDP-diacylglycerol. CTP + Phosphatidate <=> Diphosphate + CDP-diacylglycerol (R01799, EC 2.7.7.41). Catalysed by phosphatidate cytidylyltransferase: AL524_21590.
(2) CDP-diacylglycerol => Phosphatidylserine. CDP-diacylglycerol + L-Serine <=> CMP + Phosphatidylserine (R01800, EC 2.7.8.8). Catalysed by CDP-diacylglycerol---serine O-phosphatidyltransferase: AL524_08880.
(3) Phosphatidylserine => Phosphatidylethanolamine. Phosphatidylserine <=> Phosphatidylethanolamine + CO2 (R02055, EC 4.1.1.65). Catalysed by phosphatidylserine decarboxylase: psd (AL524_05820).

## Further reactions
1,2-Diacyl-sn-glycerol => Phosphatidate. ATP + 1,2-Diacyl-sn-glycerol <=> ADP + Phosphatidate (R02240, EC 2.7.1.107). Catalysed by diacylglycerol kinase (ATP): AL524_05085.
Phosphatidylcholine => 1-Acyl-sn-glycero-3-phosphocholine. Phosphatidylcholine + H2O <=> 1-Acyl-sn-glycero-3-phosphocholine + Fatty acid (R01315, EC 3.1.1.4). Catalysed by phospholipase A1/A2: AL524_03565.
Phosphatidylcholine => 2-Acyl-sn-glycero-3-phosphocholine. Phosphatidylcholine + H2O <=> 2-Acyl-sn-glycero-3-phosphocholine + Fatty acid (R01316, EC 3.1.1.32). Catalysed by phospholipase A1/A2: AL524_03565.
sn-Glycero-3-phosphocholine => sn-Glycerol 3-phosphate + Choline. sn-Glycero-3-phosphocholine + H2O <=> Choline + sn-Glycerol 3-phosphate (R01030, EC 3.1.4.46). Catalysed by glycerophosphoryl diester phosphodiesterase: AL524_01375, AL524_10900.
sn-Glycerol 3-phosphate <=> Glycerone phosphate. sn-Glycerol 3-phosphate + NAD+ <=> Glycerone phosphate + NADH + H+ (R00842, EC 1.1.1.94). Catalysed by glycerol-3-phosphate dehydrogenase (NAD(P)+): AL524_02270.
1-Acyl-sn-glycerol 3-phosphate => Phosphatidate. Phosphatidate + CoA <=> 1-Acyl-sn-glycerol 3-phosphate + Acyl-CoA (R02241, EC 2.3.1.51). Catalysed by 1-acyl-sn-glycerol-3-phosphate acyltransferase: AL524_23085.
sn-Glycerol 3-phosphate <=> Glycerone phosphate. sn-Glycerol 3-phosphate + NADP+ <=> Glycerone phosphate + NADPH + H+ (R00844, EC 1.1.1.94). Catalysed by glycerol-3-phosphate dehydrogenase (NAD(P)+): AL524_02270.
sn-Glycerol 3-phosphate <=> Glycerone phosphate. sn-Glycerol 3-phosphate + FAD <=> Glycerone phosphate + FADH2 (R00848, EC 1.1.5.3). Catalysed by glycerol-3-phosphate dehydrogenase: AL524_01275, AL524_10890; glycerol-3-phosphate dehydrogenase subunit B: AL524_10885; glycerol-3-phosphate dehydrogenase subunit C: glpC (AL524_10880).
sn-Glycerol 3-phosphate => 1-Acyl-sn-glycerol 3-phosphate. sn-Glycerol 3-phosphate + Acyl-CoA <=> 1-Acyl-sn-glycerol 3-phosphate + CoA (R00851, EC 2.3.1.15). Catalysed by glycerol-3-phosphate O-acyltransferase: AL524_05080.
sn-Glycerol 3-phosphate => 1-Acyl-sn-glycerol 3-phosphate. Acyl phosphate + sn-Glycerol 3-phosphate <=> 1-Acyl-sn-glycerol 3-phosphate + Orthophosphate (R12241, EC 2.3.1.275). Catalysed by acyl phosphate:glycerol-3-phosphate acyltransferase: AL524_23225.
Phosphatidylserine => 2-Acyl-sn-glycero-3-phosphoserine. Phosphatidylserine + H2O <=> 2-Acyl-sn-glycero-3-phosphoserine + Fatty acid (R04034, EC 3.1.1.32). Catalysed by phospholipase A1/A2: AL524_03565.
Ethanolamine <=> Acetaldehyde. Ethanolamine <=> Acetaldehyde + Ammonia (R00749, EC 4.3.1.7). Catalysed by ethanolamine ammonia-lyase large subunit: AL524_09860; ethanolamine ammonia-lyase small subunit: AL524_09865.
Phosphatidylethanolamine => 1-Acyl-sn-glycero-3-phosphoethanolamine. Phosphatidylethanolamine + H2O <=> 1-Acyl-sn-glycero-3-phosphoethanolamine + Fatty acid (R02053, EC 3.1.1.4). Catalysed by phospholipase A1/A2: AL524_03565.
sn-Glycero-3-phosphoethanolamine => Ethanolamine + sn-Glycerol 3-phosphate. sn-Glycero-3-phosphoethanolamine + H2O <=> Ethanolamine + sn-Glycerol 3-phosphate (R01470, EC 3.1.4.46). Catalysed by glycerophosphoryl diester phosphodiesterase: AL524_01375, AL524_10900.
Phosphatidylethanolamine => 2-Acyl-sn-glycero-3-phosphoethanolamine. Phosphatidylethanolamine + H2O <=> 2-Acyl-sn-glycero-3-phosphoethanolamine + Fatty acid (R02054, EC 3.1.1.32). Catalysed by phospholipase A1/A2: AL524_03565.
2-Acyl-sn-glycero-3-phosphoethanolamine => Phosphatidylethanolamine. Acyl-[acyl-carrier protein] + 2-Acyl-sn-glycero-3-phosphoethanolamine <=> Acyl-carrier protein + Phosphatidylethanolamine (R04864, EC 2.3.1.40). Catalysed by acyl-[acyl-carrier-protein]-phospholipid O-acyltransferase / long-chain-fatty-acid--[acyl-carrier-protein] ligase: AL524_07605.
CDP-diacylglycerol => Phosphatidate. CDP-diacylglycerol + H2O <=> CMP + Phosphatidate (R01797, EC 3.6.1.26). Catalysed by CDP-diacylglycerol pyrophosphatase: AL524_04300.
CDP-diacylglycerol => Phosphatidylglycerophosphate. CDP-diacylglycerol + sn-Glycerol 3-phosphate <=> CMP + Phosphatidylglycerophosphate (R01801, EC 2.7.8.5). Catalysed by CDP-diacylglycerol---glycerol-3-phosphate 3-phosphatidyltransferase: AL524_12965.
Phosphatidylglycerophosphate => Phosphatidylglycerol. Phosphatidylglycerophosphate + H2O <=> Phosphatidylglycerol + Orthophosphate (R02029, EC 3.1.3.27). Catalysed by phosphatidylglycerophosphatase A: AL524_20835; phosphatidylglycerophosphatase B: AL524_14235; phosphatidylglycerophosphatase C: AL524_09330.
Phosphatidylglycerol => Cardiolipin. 2 Phosphatidylglycerol <=> Cardiolipin + Glycerol (R07390, EC 2.7.8.-). Catalysed by cardiolipin synthase A/B: AL524_18650.

## Other genes on the map
AL524_03585: lysophospholipase [K01048; EC 3.1.1.5]

## Modules complete in this genome
Phosphatidylethanolamine (PE) biosynthesis, PA => PS => PE (M00093)
